Glycerophospholipid metabolism in Anaplasma phagocytophilum str. Webster
Subsystem of 1359162.3 (emmamglass/Bacterial_Pathogens_GENRE_Database), a genome-scale metabolic model of Anaplasma phagocytophilum str. Webster. It holds 9 reactions and 7 genes.
The model file names no subsystems; reactions are grouped by the subsystem or pathway that their identifiers have in BiGG, VMH, KEGG or MetaCyc, so a group may be only a fragment of its pathway.
The model names genes by KEGG entries, such as lbj:LBJ_1632. These are probably homologs, not this organism's own genes.

reaction | equation | compartment | EC | gene rule | PMID
rxn06090_c: Phsophatidyl-L-serine carboxy-lyase | ps_BS + H+ <=> Phosphatidylethanolamine + CO2 | cytosol | 4.1.1.65 | lbj:LBJ_1632 or aph:APH_0544 | -
rxn37873_c: 1.1.1.8-RXN | NAD + Glycerol-3-phosphate <=> NADH + H+ + Glycerone-phosphate | cytosol | 1.1.1.8, 1.1.1.94 | aph:APH_0198 | -
rxn31786_c: Glycerol-3-Phosphate Dehydrogenase (Nad(P)+)-(Nadp) | NADP + Glycerol-3-phosphate <=> NADPH + H+ + Glycerone-phosphate | cytosol | 1.1.1.94 | aph:APH_0198 | -
rxn15545_c: Sn-Glycerol-1-Phosphate:Nad 2-Oxidoreductase | DL-Glyceryl 1-phosphate + NAD <=> NADH + H+ + Glycerone-phosphate | cytosol | 1.1.1.261 | aph:APH_1193 | -
rxn15546_c: Sn-Glycerol-1-Phosphate:Nadp 2-Oxidoreductase | NADP + DL-Glyceryl 1-phosphate <=> NADPH + H+ + Glycerone-phosphate | cytosol | 1.1.1.261 | aph:APH_1193 | -
rxn06080_c: Phosphatidylglycerophosphate phosphohydrolase | Phosphatidylglycerophosphate + H2O <=> Phosphate + Phosphatidylglycerol | cytosol | 3.1.3.27 | apy:YYU_04455 | -
rxn06081_c: Cdp-Diacylglycerol:Phosphatidylglycerol 3-Phosphatidyltransferase | CDP-diacylglycerol + Phosphatidylglycerol <=> Cardiolipin + CMP + H+ | cytosol | 2.7.8.- | aph:APH_1206 | -
rxn06043_c: CTP:phosphatidate cytidyltransferase | 1,2-diacyl-sn-glycerol 3-phosphate + CTP <=> PPi + CDP-diacylglycerol | cytosol | 2.7.7.41 | aph:APH_0113 | -
rxn40163_c: 2,3-bis-(O-phytanyl)-sn-glycerol 1-phosphate:acceptor oxidoreductase | A + (2S)-2,3-bis{[(3R,7R,11R)-3,7,11,15-tetramethylhexadecyl]oxy}propyl phosphate <=> 2,3-Bis-O-(geranylgeranyl)glycerol 1-phosphate + AH2 | cytosol | 1.3.99.34 | - | -